One subsystem of AGORA 1.03 Clostridium celatum DSM 1785, a genome-scale metabolic model of Clostridium celatum DSM 1785: 26 reactions and 17 genes.

1. dihydroxy-acid dehydratase (2,3-dihydroxy-3-methylbutanoate), EC 4.2.1.9
   (R)-2,3-Dihydroxy-3-methylbutanoate -> 3-methyl-2-oxobutanoate + H2O  (cytosol)
   Genes: 545697.3.peg.719

2. 3-methyl-2-oxobutanoate synthase
   3-Carboxy-3-hydroxy-4-methylpentanoate + CoA + H+ <-> 3-methyl-2-oxobutanoate + Acetyl-CoA + H2O  (cytosol)
   Genes: 545697.3.peg.2043

3. 2-oxoisovalerate dehydrogenase (acylating; 3-methyl-2-oxobutanoate), EC 1.2.1.25
   3-methyl-2-oxobutanoate + CoA + NAD+ -> CO2 + isobutyryl-CoA(4-) + NADH  (cytosol)

4. acyl-CoA dehydrogenase (Isobutiryl-CoA), EC 1.3.99.2
   2 isobutyryl-CoA(4-) + O2 -> 2 2-Methylprop-2-enoyl-CoA + 2 H2O  (cytosol)
   Genes: g.32222.CDS.294

5. Valine Transaminase, EC 2.6.1.42, 2.6.1.6
   2-Oxoglutarate + L-valine <-> 3-methyl-2-oxobutanoate + L-glutamate(1-)  (cytosol)
   Genes: 545697.3.peg.235 or 545697.3.peg.2957

6. Isoleucine Transaminase, EC 2.6.1.42
   2-Oxoglutarate + L-isoleucine <-> 3-methyl-2-oxopentanoate + L-glutamate(1-)  (cytosol)
   Genes: 545697.3.peg.235 or 545697.3.peg.2957

7. 2-oxoisovalerate dehydrogenase (acylating; 3-methyl-2-oxopentanoate), EC 1.2.1, 1.2.1.25
   3-methyl-2-oxopentanoate + CoA + NAD+ -> 2-methylbutanoyl-CoA(4-) + CO2 + NADH  (cytosol)
   Genes: unknown gene

8. (S)-2-methylbutanoyl-CoA:oxygen 2,3-oxidoreductase, EC 1.3.99.2
   2 2-methylbutanoyl-CoA(4-) + O2 -> 2 2-methylcrotonoyl-CoA(4-) + 2 H2O  (cytosol)
   Genes: g.32222.CDS.294

9. Leucine Transaminase, EC 2.6.1.42, 2.6.1.6, 2.6.1.67
   2-Oxoglutarate + L-leucine <-> 4-methyl-2-oxopentanoate + L-glutamate(1-)  (cytosol)
   Genes: 545697.3.peg.235 or 545697.3.peg.2957

10. 2-oxoisovalerate dehydrogenase (acylating; 4-methyl-2-oxopentaoate), EC 1.2.1, 1.2.1.25
   4-methyl-2-oxopentanoate + CoA + NAD+ <-> CO2 + Isovaleryl-CoA + NADH  (cytosol)
   Genes: unknown gene

11. citramalate synthase
   Acetyl-CoA + H2O + pyruvate -> (R)-2-Methylmalate + CoA + H+  (cytosol)
   Genes: 545697.3.peg.723

12. 3-isopropylmalate dehydrogenase (EC 1.1.1.85)
   3-Carboxy-2-hydroxy-4-methylpentanoate + NAD+ <-> 3-Carboxy-4-methyl-2-oxopentanoate + H+ + NADH  (cytosol)
   Genes: 545697.3.peg.720

13. 2-Oxo-4-methyl-3-carboxypentanoate decarboxylation, EC 1.1.1.85
   3-Carboxy-4-methyl-2-oxopentanoate + H+ -> 4-methyl-2-oxopentanoate + CO2  (cytosol)
   Genes: g.32222.CDS.759

14. 3-isopropylmalate dehydratase, EC 4.2.1.33
   3-Carboxy-2-hydroxy-4-methylpentanoate <-> 2-Isopropylmaleate + H2O  (cytosol)
   Genes: 545697.3.peg.721 or 545697.3.peg.722

15. 2-isopropylmalate hydratase, EC 4.2.1.33
   2-Isopropylmaleate + H2O <-> 3-Carboxy-3-hydroxy-4-methylpentanoate  (cytosol)
   Genes: ((g.32222.CDS.329)) or ((g.32222.CDS.162)) or ((g.32222.CDS.162) and (g.32222.CDS.329))

16. ketol-acid reductoisomerase (2,3-dihydroxy-3-methylbutanoate), EC 1.1.1.383, 1.1.1.86
   (R)-2,3-Dihydroxy-3-methylbutanoate + NADP+ <-> (S)-2-Acetolactate + H+ + NADPH  (cytosol)
   Genes: 545697.3.peg.717

17. 2-Acetolactate pyruvate-lyase (carboxylating), EC 2.2.1.6
   (S)-2-Acetolactate + Thiamine diphosphate <-> Hydroxy ethyl Thiamin diphosphate + pyruvate  (cytosol)
   Genes: 545697.3.peg.718 or 545697.3.peg.724

18. (S)-2-Aceto-2-hydroxybutanoate pyruvate-lyase (carboxylating)
   2-Oxobutanoate + Hydroxy ethyl Thiamin diphosphate <-> (S)-2-Aceto-2-hydroxybutanoate + Thiamine diphosphate  (cytosol)
   Genes: 545697.3.peg.718 or 545697.3.peg.724

19. (S)-2-Aceto-2-hydroxybutanoate isomerase
   (S)-2-Aceto-2-hydroxybutanoate <-> (R)-3-Hydroxy-3-methyl-2-oxopentanoate  (cytosol)
   Genes: ((g.32222.CDS.156)) or ((g.32222.CDS.156))

20. (R)-2,3-Dihydroxy-3-methylpentanoate:NADP+ oxidoreductase
   (R)-2,3-Dihydroxy-3-methylpentanoate + NADP+ <-> (R)-3-Hydroxy-3-methyl-2-oxopentanoate + H+ + NADPH  (cytosol)
   Genes: ((g.32222.CDS.156)) or ((g.32222.CDS.156))

21. ketol-acid reductoisomerase (2-Acetolactate), EC 1.1.1.86
   (S)-2-Aceto-2-hydroxybutanoate + H+ + NADPH <-> (R)-2,3-Dihydroxy-3-methylpentanoate + NADP+  (cytosol)
   Genes: 545697.3.peg.717

22. Dihydroxy-acid dehydratase (2,3-dihydroxy-3-methylpentanoate), EC 4.2.1.9
   (R)-2,3-Dihydroxy-3-methylpentanoate -> 3-methyl-2-oxopentanoate + H2O  (cytosol)
   Genes: 545697.3.peg.719

23. pyruvatethiamin diphosphate acetaldehydetransferase
   H+ + pyruvate + Thiamine diphosphate -> CO2 + Hydroxy ethyl Thiamin diphosphate  (cytosol)
   Genes: 545697.3.peg.718 or 545697.3.peg.724

24. (S)-2-Acetolactate isomerase
   (S)-2-Acetolactate <-> 2-Oxo-3-hydroxyisovalerate  (cytosol)
   Genes: g.32222.CDS.156

25. ketol-acid reductoisomerase (2,3-dihydroxy-3-methylbutanoate)
   (R)-2,3-Dihydroxy-3-methylbutanoate + NADP+ <-> 2-Oxo-3-hydroxyisovalerate + H+ + NADPH  (cytosol)
   Genes: 545697.3.peg.717

26. methylmalonate-semialdehyde dehydrogenase (propanol), EC 1.2.1.87
   CoA + NAD+ + Propanal -> H+ + NADH + Propanoyl-CoA  (cytosol)
   Genes: g.32222.CDS.982

Subsystem: Valine, leucine, and isoleucine metabolism